One subsystem of SRR9205558.asm1 (Gibbons-Lab/2021_microbiome_course_data), a genome-scale metabolic model of an organism or community that the file does not name: 37 reactions and 13 genes.
The model file names no subsystems; reactions are grouped by the subsystem or pathway that their identifiers have in BiGG, VMH, KEGG or MetaCyc, so a group may be only a fragment of its pathway.

1. 3 hydroxyacyl CoA dehydratase  3 hydroxy  4Z  decenyl CoA
   3 Hydroxy 4Z decenoyl CoA <-> 2 trans 4 cis decadienoyl CoA + H2O  (cytosol)
   Genes: k141_128_39

2. Linoleoyl-CoA hydrolase (18:2(9Z,12Z)), EC 3.1.2.2
   H2O + Linoleic coenzyme A -> CoA + H+ + Linoleic acid (all cis C18:2) n-6  (cytosol)
   Rhea 40143, 40144; KEGG R08177; MetaNetX MNXR99136

3. Fatty acid  CoA ligase  tetradecenoate, EC 6.2.1.3
   ATP + CoA + Tetradecenoate (n-C14:1) -> AMP + Diphosphate + Tetradecenoyl-CoA (n-C14:1CoA)  (cytosol)
   Genes: k141_100_290 or k141_116_176 or k141_27_58 or k141_43_6 or k141_84_171 or k141_96_350
   MetaNetX MNXR99148

4. Fatty acid  CoA ligase  hexanoate
   ATP + CoA + Hexanoate (n-C6:0) -> AMP + Hexanoyl-CoA (n-C6:0CoA) + Diphosphate  (cytosol)
   Genes: k141_27_58

5. Fatty acid  CoA ligase  heptanoate transport via vectoral Co A coupling
   ATP [cytosol] + CoA [cytosol] + H+ [periplasm] + Heptanoate [periplasm] -> AMP [cytosol] + H+ [cytosol] + Heptanoyl-COA [cytosol] + Diphosphate [cytosol]
   Genes: k141_116_407 or k141_27_58

6. Acyl CoA dehydrogenase  heptanoyl CoA
   FAD + Heptanoyl-COA + 2 H+ <-> FADH2 + Hep 2 enoyl CoA  (cytosol)

7. Fatty acid CoA thioesterase  heptanoate
   H2O + Heptanoyl-COA -> CoA + H+ + Heptanoate  (cytosol)

8. Acyl-CoA synthetase (7:0)
   ATP + CoA + Heptanoate -> AMP + Heptanoyl-COA + Diphosphate  (cytosol)
   Genes: k141_116_176 or k141_27_58

9. Fatty acid  CoA ligase  Phenyl decanoate transport via vectoral Co A coupling
   ATP [cytosol] + CoA [cytosol] + H+ [periplasm] + 10 Phenyldecanoic acid [periplasm] -> AMP [cytosol] + H+ [cytosol] + Phenyl Decanoyl CoA Phe C100CoA [cytosol] + Diphosphate [cytosol]
   Genes: k141_116_407 or k141_27_58

10. Acyl CoA dehydrogenase  Phenyldecanoyl CoA
   FAD + Phenyl Decanoyl CoA Phe C100CoA + 2 H+ <-> FADH2 + Phenyl deca 2 enoyl CoA  (cytosol)
   Genes: k141_105_50

11. Fatty acid  CoA ligase  Phenyl pentanoate transport via vectoral Co A coupling
   ATP [cytosol] + CoA [cytosol] + H+ [periplasm] + 5 phenylvaleric acid [periplasm] -> AMP [cytosol] + H+ [cytosol] + Diphosphate [cytosol] + Phenyl Pentanoyl CoA Phe C50CoA [cytosol]
   Genes: k141_116_407 or k141_27_58

12. Acyl CoA dehydrogenase  Phenylpentanoyl CoA
   FAD + Phenyl Pentanoyl CoA Phe C50CoA + 2 H+ <-> FADH2 + Phenyl pent 2 enoyl CoA  (cytosol)
   Genes: k141_105_50

13. Fatty acid  CoA ligase  Phenyl hexanoate transport via vectoral Co A coupling
   ATP [cytosol] + CoA [cytosol] + H+ [periplasm] + 6 Phenylhexanoic acid [periplasm] -> AMP [cytosol] + H+ [cytosol] + Phenyl Hexanoyl CoA Phe C160CoA [cytosol] + Diphosphate [cytosol]
   Genes: k141_116_407 or k141_27_58

14. Acyl CoA dehydrogenase  Phenylhexanoyl CoA
   FAD + Phenyl Hexanoyl CoA Phe C160CoA + 2 H+ <-> FADH2 + Phenyl hexa 2 enoyl CoA  (cytosol)
   Genes: k141_105_50

15. Fatty acid  CoA ligase  Phenyl heptanoate transport via vectoral Co A coupling
   ATP [cytosol] + CoA [cytosol] + H+ [periplasm] + 7 Phenylheptanoic acid [periplasm] -> AMP [cytosol] + H+ [cytosol] + Phenyl Heptanoyl CoA Phe C70CoA [cytosol] + Diphosphate [cytosol]
   Genes: k141_116_407 or k141_27_58

16. Acyl CoA dehydrogenase  Phenylheptanoyl CoA
   FAD + Phenyl Heptanoyl CoA Phe C70CoA + 2 H+ <-> FADH2 + Phenyl hepta 2 enoyl CoA  (cytosol)
   Genes: k141_105_50

17. Fatty acid  CoA ligase  Phenyl octanoate transport via vectoral Co A coupling
   ATP [cytosol] + CoA [cytosol] + H+ [periplasm] + 8 Phenyloctanoic acid [periplasm] -> AMP [cytosol] + H+ [cytosol] + Phenyl Octanoyl CoA Phe C80CoA [cytosol] + Diphosphate [cytosol]
   Genes: k141_116_407 or k141_27_58

18. Acyl CoA dehydrogenase  Phenyloctanoyl CoA
   FAD + Phenyl Octanoyl CoA Phe C80CoA + 2 H+ <-> FADH2 + Phenyl octa 2 enoyl CoA  (cytosol)
   Genes: k141_105_50

19. Fatty acid  CoA ligase  Phenyl nonanoate transport via vectoral Co A coupling
   ATP [cytosol] + CoA [cytosol] + H+ [periplasm] + 9 Phenylnonanoic acid [periplasm] -> AMP [cytosol] + H+ [cytosol] + Phenyl nonanoyl CoA Phe C90CoA [cytosol] + Diphosphate [cytosol]
   Genes: k141_116_407 or k141_27_58

20. Acyl CoA dehydrogenase  Phenylnonanoyl CoA
   FAD + Phenyl nonanoyl CoA Phe C90CoA + 2 H+ <-> FADH2 + Phenyl nona 2 enoyl CoA  (cytosol)
   Genes: k141_105_50

21. 3 hydroxyacyl CoA dehydrogenase  3 oxo  4Z  decenyl CoA
   3 Hydroxy 4Z decenoyl CoA + NAD+ -> 3 oxo 4Z decenoyl CoA + H+ + NADH  (cytosol)

22. Palmitoyl Coenzyme A Hydrolase
   H2O + Vaccenyl coenzyme A -> CoA + H+ + Vaccenic acid  (cytosol)

23. Malonyl-CoA Decarboxylase cytoplasmic, EC 4.1.1.9
   H+ + Malonyl CoA -> Acetyl-CoA + CO2  (cytosol)
   Genes: k141_73_43 and k141_87_60
   Rhea 18781, 18782; KEGG R00233; MetaNetX MNXR101412

24. Fatty acid synthase  n C80   lumped reaction, EC 2.3.1.85
   Acetyl-CoA + 8 H+ + 3 Malonyl CoA + 6 NADPH -> 3 CO2 + 4 CoA + 2 H2O + 6 NADP+ + Octanoate (n-C8:0)  (cytosol)
   Genes: k141_116_433
   MetaNetX MNXR99416

25. Fatty acid synthase  n C100, EC 2.3.1.85
   3 H+ + Malonyl CoA + 2 NADPH + Octanoate (n-C8:0) -> CO2 + CoA + Decanoate (n-C10:0) + H2O + 2 NADP+  (cytosol)
   Genes: k141_116_433
   MetaNetX MNXR99382

26. Fatty acid synthase  n C120, EC 2.3.1.85
   Decanoate (n-C10:0) + 3 H+ + Malonyl CoA + 2 NADPH -> CO2 + CoA + Dodecanoate (n-C12:0) + H2O + 2 NADP+  (cytosol)
   Genes: k141_116_433
   MetaNetX MNXR99386

27. Fatty acid synthase  n C140, EC 2.3.1.85
   Dodecanoate (n-C12:0) + 3 H+ + Malonyl CoA + 2 NADPH -> CO2 + CoA + H2O + 2 NADP+ + Tetradecanoate (n-C14:0)  (cytosol)
   Genes: k141_115_326 or k141_116_433
   MetaNetX MNXR99390

28. Fatty acid synthase  n C160, EC 2.3.1.85
   3 H+ + Malonyl CoA + 2 NADPH + Tetradecanoate (n-C14:0) -> CO2 + CoA + H2O + Hexadecanoate (n-C16:0) + 2 NADP+  (cytosol)
   Genes: k141_116_433
   MetaNetX MNXR99396

29. Fatty acid synthase  n C180, EC 2.3.1.85
   3 H+ + Hexadecanoate (n-C16:0) + Malonyl CoA + 2 NADPH -> CO2 + CoA + H2O + 2 NADP+ + Octadecanoate (n-C18:0)  (cytosol)
   Genes: k141_116_433
   MetaNetX MNXR99402

30. Fatty acid synthase  n C181
   4 H+ + Hexadecanoate (n-C16:0) + Malonyl CoA + 3 NADPH + O2 -> CO2 + CoA + 3 H2O + 3 NADP+ + Octadecenoate (n-C18:1)  (cytosol)
   Genes: k141_116_433
   MetaNetX MNXR99406

31. Fatty acid synthase  n C161
   4 H+ + Malonyl CoA + 3 NADPH + O2 + Tetradecanoate (n-C14:0) -> CO2 + CoA + 3 H2O + Hexadecenoate (n-C16:1) + 3 NADP+  (cytosol)
   Genes: k141_116_433
   MetaNetX MNXR99400

32. Long-Chain-Fatty-Acid Coenzyme A Ligase
   ATP + CoA + Dodecanoate (n-C12:0) -> AMP + Dodecanoyl-CoA (n-C12:0CoA) + Diphosphate  (cytosol)
   Genes: k141_100_290 or k141_116_176 or k141_27_58 or k141_43_6 or k141_84_171

33. PLIPA1E160, EC 3.1.1.32
   H2O + Phosphatidylethanolamine (dihexadecanoyl, n-C16:0) -> 2-Acyl-sn-glycero-3-phosphoethanolamine (n-C16:0) + H+ + Hexadecanoate (n-C16:0)  (cytosol)
   MetaNetX MNXR102977

34. Fatty acid CoA thioesterase  pentanoate
   H2O + Pentanoyl-CoA -> CoA + H+ + Pentanoate  (cytosol)

35. Fatty acid  CoA ligase  pentanoate
   ATP + CoA + Pentanoate -> AMP + Diphosphate + Pentanoyl-CoA  (cytosol)
   Genes: k141_27_58

36. Fatty acid CoA thioesterase  nonanoate
   H2O + Nonanoyl CoA -> CoA + H+ + Nonanoate  (cytosol)

37. Fatty acid  CoA ligase  nonanoic acid
   ATP + CoA + Nonanoate -> AMP + Nonanoyl CoA + Diphosphate  (cytosol)
   Genes: k141_27_58

Subsystem: Fatty Acid Metabolism